A KEGG organism pathway
Organism: Roseateles sp. MS654 (Prokaryotes > Bacteria > Betaproteobacteria > Roseateles)
The steps and any description are KEGG's general ones. This genome's genes are matched to them by orthology.
Only part of this genome's gene assignments is listed here.

## Reaction sequence 1 (genes listed for only part of it)
Step 1: GTP => Formamidopyrimidine nucleoside triphosphate. GTP + H2O <=> Formamidopyrimidine nucleoside triphosphate (R00428, EC 3.5.4.16). Catalysed by GTP cyclohydrolase IA: folE (ACO228_21175).
Step 2: Formamidopyrimidine nucleoside triphosphate => 2,5-Diaminopyrimidine nucleoside triphosphate. Formamidopyrimidine nucleoside triphosphate + H2O <=> 2,5-Diaminopyrimidine nucleoside triphosphate + Formate (R05046, EC 3.5.4.16). Catalysed by GTP cyclohydrolase IA: folE.
Step 3: 2,5-Diaminopyrimidine nucleoside triphosphate <=> 2,5-Diamino-6-(5'-triphosphoryl-3',4'-trihydroxy-2'-oxopentyl)-amino-4-oxopyrimidine (R05048, EC 3.5.4.16). Catalysed by GTP cyclohydrolase IA: folE.
Step 4: 2,5-Diamino-6-(5'-triphosphoryl-3',4'-trihydroxy-2'-oxopentyl)-amino-4-oxopyrimidine => 7,8-Dihydroneopterin 3'-triphosphate. 7,8-Dihydroneopterin 3'-triphosphate + H2O <=> 2,5-Diamino-6-(5'-triphosphoryl-3',4'-trihydroxy-2'-oxopentyl)-amino-4-oxopyrimidine (R04639, EC 3.5.4.16). Catalysed by GTP cyclohydrolase IA: folE.
Step 5: 7,8-Dihydroneopterin 3'-triphosphate => 6-Carboxy-5,6,7,8-tetrahydropterin. Reaction R09959.
Step 6: 6-Carboxy-5,6,7,8-tetrahydropterin => 7-Carboxy-7-carbaguanine. 6-Carboxy-5,6,7,8-tetrahydropterin <=> 7-Carboxy-7-carbaguanine + Ammonia (R10002, EC 4.3.99.3). Catalysed by 7-carboxy-7-deazaguanine synthase: queE (ACO228_18365).
Step 7: 7-Carboxy-7-carbaguanine => 7-Cyano-7-carbaguanine. 2 ATP + Ammonia + 7-Carboxy-7-carbaguanine <=> 2 AMP + 2 Diphosphate + 7-Cyano-7-carbaguanine (R09978, EC 6.3.4.20). Catalysed by 7-cyano-7-deazaguanine synthase: queC (ACO228_21185).
Step 8: 7-Cyano-7-carbaguanine => 7-Aminomethyl-7-carbaguanine. 7-Aminomethyl-7-carbaguanine + 2 NADP+ <=> 7-Cyano-7-carbaguanine + 2 NADPH + 2 H+ (R07605, EC 1.7.1.13). Catalysed by 7-cyano-7-deazaguanine reductase: queF (ACO228_04365).

## Further reactions
6-(Hydroxymethyl)-7,8-dihydropterin => 6-Hydroxymethyl-7,8-dihydropterin diphosphate. ATP + 6-(Hydroxymethyl)-7,8-dihydropterin <=> AMP + 6-Hydroxymethyl-7,8-dihydropterin diphosphate (R03503, EC 2.7.6.3). Catalysed by 2-amino-4-hydroxy-6-hydroxymethyldihydropteridine diphosphokinase: folK (ACO228_03055).
6-(Hydroxymethyl)-7,8-dihydropterin => Dihydropteroate. 6-(Hydroxymethyl)-7,8-dihydropterin + 4-Aminobenzoate <=> Dihydropteroate + H2O (R03066, EC 2.5.1.15). Catalysed by dihydropteroate synthase: folP (ACO228_08435).
6-Hydroxymethyl-7,8-dihydropterin diphosphate => Dihydropteroate. 6-Hydroxymethyl-7,8-dihydropterin diphosphate + 4-Aminobenzoate <=> Diphosphate + Dihydropteroate (R03067, EC 2.5.1.15). Catalysed by dihydropteroate synthase: folP.
GTP => 2,5-Diamino-6-(5-phospho-D-ribosylamino)pyrimidin-4(3H)-one. GTP + 4 H2O <=> Formate + 2,5-Diamino-6-(5-phospho-D-ribosylamino)pyrimidin-4(3H)-one + 2 Orthophosphate (R00425, EC 3.5.4.25). Catalysed by GTP cyclohydrolase II: ribA (ACO228_16460); 3,4-dihydroxy 2-butanone 4-phosphate synthase / GTP cyclohydrolase II: ribBA (ACO228_08735).
GTP => (8S)-3',8-Cyclo-7,8-dihydroguanosine 5'-triphosphate. GTP + S-Adenosyl-L-methionine + Reduced acceptor <=> (8S)-3',8-Cyclo-7,8-dihydroguanosine 5'-triphosphate + 5'-Deoxyadenosine + L-Methionine + Acceptor (R09394, EC 4.1.99.22). Catalysed by GTP 3',8-cyclase: moaA (ACO228_24460).
(8S)-3',8-Cyclo-7,8-dihydroguanosine 5'-triphosphate => Precursor Z. (8S)-3',8-Cyclo-7,8-dihydroguanosine 5'-triphosphate + H2O <=> Precursor Z + Diphosphate (R11372, EC 4.6.1.17). Catalysed by cyclic pyranopterin monophosphate synthase: moaC (ACO228_17910).
Molybdopterin => Adenylated molybdopterin. ATP + Molybdopterin <=> Diphosphate + Adenylated molybdopterin (R09726, EC 2.7.7.75). Catalysed by molybdopterin adenylyltransferase: mog (ACO228_04515).

Name of this pathway: Folate biosynthesis - Roseateles sp. MS654
KEGG pathway roj00790
Class: Metabolism > Metabolism of cofactors and vitamins

## Modules complete in this genome
PreQ1 biosynthesis, GTP => 7-Aminomethyl-7-deazaguanine (M00988)
